Seed170187_1_SEED_model (streppneumo/isp): Lysine biosynthesis
Organism: an organism or community that the file does not name
9 reactions and 8 genes.
The model file names no subsystems; reactions are grouped by the subsystem or pathway that their identifiers have in BiGG, VMH, KEGG or MetaCyc, so a group may be only a fragment of its pathway.

- L-2-Amino-6-oxopimelate => H+ + H2O + tetrahydrodipicolinate in the cytosol. rxn03012 (EC 3.5.99.-), encoded by 0000000.0.peg.0.
- H2O + tetrahydrodipicolinate + Acetyl-CoA <=> L-2-Acetamido-6-oxopimelate + CoA in the cytosol. Acetyl-CoA:L-2,3,4,5-tetrahydrodipicolinate N2-acetyltransferase (EC 2.3.1.89), encoded by 0000000.0.peg.1963.
- N-acetyl-LL-2,6-diaminopimelate + 2-Oxoglutarate <=> L-2-Acetamido-6-oxopimelate + L-Glutamate in the cytosol. Acetyl-L,L-diaminopimelate aminotransferase (EC 2.6.1.-), encoded by 0000000.0.peg.32.
- NADP + tetrahydrodipicolinate <=> Dihydrodipicolinate + H+ + NADPH in the cytosol. 2,3,4,5-Tetrahydrodipicolinate:NADP+ oxidoreductase (EC 1.3.1.26), encoded by 0000000.0.peg.1449.
- H2O + N-acetyl-LL-2,6-diaminopimelate <=> LL-2,6-Diaminopimelate + Acetate in the cytosol. N6-Acetyl-LL-2,6-diaminoheptanedioate amidohydrolase (EC 3.5.1.47), encoded by 0000000.0.peg.1962.
- LL-2,6-Diaminopimelate <=> meso-2,6-Diaminopimelate in the cytosol. LL-2,6-Diaminoheptanedioate 2-epimerase (EC 5.1.1.7), encoded by 0000000.0.peg.0.
- H+ + meso-2,6-Diaminopimelate => CO2 + L-Lysine in the cytosol. meso-2,6-Diaminoheptanedioate carboxy-lyase (EC 4.1.1.20), encoded by 0000000.0.peg.1852.
- ATP + UDP-N-acetylmuramoyl-L-alanyl-D-glutamate + meso-2,6-Diaminopimelate => H+ + Phosphate + UDP-N-acetylmuramoyl-L-alanyl-D-gamma-glutamyl-meso-2-6-diaminopimelate + ADP in the cytosol. UDP-N-acetylmuramoyl-L-alanyl-D-glutamate:meso-2,6- (EC 6.3.2.13), encoded by 0000000.0.peg.1426.
- ATP + UDP-N-acetylmuramoyl-L-alanyl-D-gamma-glutamyl-meso-2-6-diaminopimelate + Ala-Ala => H+ + Phosphate + ADP + UDP-N-acetylmuramoyl-L-alanyl-D-glutamyl-6-carboxy-L-lysyl-D-alanyl- D-alanine in the cytosol. UDP-N-acetylmuramoyl-L-alanyl-D-glutamyl-meso-2,6- (EC 6.3.2.10), encoded by 0000000.0.peg.1556.

Genes: 0000000.0.peg.0, 0000000.0.peg.1963, 0000000.0.peg.32, 0000000.0.peg.1962, 0000000.0.peg.1852, 0000000.0.peg.1449, 0000000.0.peg.1556, 0000000.0.peg.1426